SRR9220463.asm1 (Gibbons-Lab/2021_microbiome_course_data): Heavy Metal Tolerance
Organism: an organism or community that the file does not name
6 reactions and 3 genes.
The model file names no subsystems; reactions are grouped by the subsystem or pathway that their identifiers have in BiGG, VMH, KEGG or MetaCyc, so a group may be only a fragment of its pathway.

1. Arsenite transporter via proton antiport  periplasm
   Arsenite [cytosol] + H+ [periplasm] -> Arsenite [periplasm] + H+ [cytosol]
   Genes: k141_75_27

2. Cadmium  Cd2  transport out via proton antiport  cytosolexternal
   Cadmium [cytosol] + H+ [periplasm] -> Cadmium [extracellular space] + H+ [cytosol]
   Genes: k141_216_9

3. Cadmium  Cd2  transport out via proton antiport  periplasmexternal
   Cadmium [periplasm] + H+ [periplasm] -> Cadmium [extracellular space] + H+ [cytosol]
   Genes: k141_216_9

4. Copper  Cu2  transport out via proton antiport  periplasm
   Copper [cytosol] + H+ [periplasm] + Potassium [periplasm] -> Copper [periplasm] + H+ [cytosol] + Potassium [cytosol]
   Genes: k141_61_54

5. Zinc  Zn2  transport out via proton antiport  cytosolexternal
   H+ [periplasm] + Zinc [cytosol] -> H+ [cytosol] + Zinc [extracellular space]
   Genes: k141_216_9

6. Zinc  Zn2  transport out via proton antiport  periplasmexternal
   H+ [periplasm] + Zinc [periplasm] -> H+ [cytosol] + Zinc [extracellular space]
   Genes: k141_216_9